Cardiolipin Biosynthesis CL(14:0/16:0/21:0/a-21:0) (SMP0274315)

Organism: Mus musculus
Category: Metabolite Pathway / Metabolic

Description:
Cardiolipin (CL) is an important component of the inner mitochondrial membrane where it constitutes about 20% of the total lipid composition. It is essential for the optimal function of numerous enzymes that are involved in mitochondrial energy metabolism (Wikipedia). Cardiolipin biosynthesis occurs mainly in the mitochondria, but there also exists an alternative synthesis route for CDP-diacylglycerol that takes place in the endoplasmic reticulum. This second route may supplement this pathway. All membrane-localized enzymes are coloured dark green in the image. First, dihydroxyacetone phosphate (or glycerone phosphate) from glycolysis is used by the cytosolic enzyme glycerol-3-phosphate dehydrogenase [NAD(+)] to synthesize sn-glycerol 3-phosphate. Second, the mitochondrial outer membrane enzyme glycerol-3-phosphate acyltransferase esterifies an acyl-group to the sn-1 position of sn-glycerol 3-phosphate to form 1-acyl-sn-glycerol 3-phosphate (lysophosphatidic acid or LPA). Third, the enzyme 1-acyl-sn-glycerol-3-phosphate acyltransferase converts LPA into phosphatidic acid (PA or 1,2-diacyl-sn-glycerol 3-phosphate) by esterifying an acyl-group to the sn-2 position of the glycerol backbone. PA is then transferred to the inner mitochondrial membrane to continue cardiolipin synthesis. Fourth, magnesium-dependent phosphatidate cytidylyltransferase catalyzes the conversion of PA into CDP-diacylglycerol. Fifth, CDP-diacylglycerol--glycerol-3-phosphate 3-phosphatidyltransferase synthesizes phosphatidylglycerophosphate (PGP). Sixth, phosphatidylglycerophosphatase and protein-tyrosine phosphatase dephosphorylates PGP to form phosphatidylglycerol (PG). Last, cardiolipin synthase catalyzes the synthesis of cardiolipin by transferring a phosphatidyl group from a second CDP-diacylglycerol to PG. It requires a divalent metal cation cofactor.

References:
PMID 3027100, PMID 3755721, PMID 3015943, PMID 1721057, PMID 16682971, PMID 16141072